EMBL GEMs Peptoniphilus harei ACS 146 V Sch2b: Histidine metabolism
Organism: Peptoniphilus harei ACS 146 V Sch2b
5 reactions and 5 genes.
The model file names no subsystems; reactions are grouped by the subsystem or pathway that their identifiers have in BiGG, VMH, KEGG or MetaCyc, so a group may be only a fragment of its pathway.

1. Histidase r (HISDr), EC 4.3.1.3
   L-Histidine -> Ammonium + Urocanate  (cytosol)
   Genes: WP_005953765.1

2. Urocanase (URCN), EC 4.2.1.49
   H2O + Urocanate -> 4-Imidazolone-5-propanoate  (cytosol)
   Genes: WP_005956953.1

3. Imidazolonepropionase (IZPN), EC 3.5.2.7
   H2O + 4-Imidazolone-5-propanoate -> H+ + N-Formimidoyl-L-glutamate  (cytosol)
   Genes: WP_005956957.1

4. Formimidoylglutamase (FGLU), EC 3.5.3.8
   H+ + H2O + N-Formimidoyl-L-glutamate -> L-Glutamate + Formamide  (cytosol)
   Genes: WP_005957252.1

5. Phosphoribosylpyrophosphate synthetase (PRPPS), EC 2.7.6.1
   ATP + Alpha-D-Ribose 5-phosphate <-> AMP + H+ + 5-Phospho-alpha-D-ribose 1-diphosphate  (cytosol)
   Genes: WP_005956217.1

Genes: WP_005957252.1, WP_005953765.1, WP_005956957.1, WP_005956217.1, WP_005956953.1